MetaCyc:L-arginine degradation VI (arginase 2 pathway) in Arabidopsis thaliana
Subsystem of Model Exported from COBRA Toolbox (emilpaulitz/PCM), a genome-scale metabolic model of Arabidopsis thaliana. It holds 3 reactions and 4 genes.

1. (spontaneous)
   L-glutamic <-> H2O, water + H+, proton + (S)-1-pyrroline-5-carboxylate  (chloroplast)

2. L-arginine amidinohydrolase, EC 3.5.3.1
   H2O, water + L-Arginine <-> L-Ornithine + Urea  (chloroplast)
   Genes: ARGAH2
   Note: Imported from aragem model, gpr from Uniprot

3. L-ornithine:2-oxo-acid aminotransferase, EC 2.6.1.13
   alpha-Ketoglutarate, 2-Oxoglutarate + L-Ornithine + H+, proton <-> Glutamate + L-glutamic  (chloroplast)
   Genes: GRMZM2G119583_T02.CDS or GRMZM2G119583_T01.CDS or GRMZM2G005973_T01.CDS
   Note: Evidence and GPR from Uniprot or BRENDA

Genes: ARGAH2, GRMZM2G119583_T02.CDS, GRMZM2G119583_T01.CDS, GRMZM2G005973_T01.CDS